Secondary Metabolites: Histidine Biosynthesis (SMP0463022)

Organism: Aggregatibacter aphrophilus NJ8700
Category: Metabolite Pathway / Metabolic
Propagated by homology from SMP0001000

Description:
Histidine biosynthesis starts with a product of PRPP biosynthesis pathway, phosphoribosyl pyrophosphate which interacts with a hydrogen ion through an ATP phosphoribosyltransferase resulting in an pyrophosphate and a phosphoribosyl-ATP. The phosphoribosyl-ATP interacts with water through a phosphoribosyl-AMP cyclohydrolase / phosphoribosyl-ATP pyrophosphatase resulting in the release of pyrophosphate, hydrogen ion and a phosphoribosyl-AMP. The same enzyme proceeds to interact with phosphoribosyl-AMP and water resulting in a 1-(5'-Phosphoribosyl)-5-amino-4-imidazolecarboxamide. The product is then isomerized by a N-(5'-phospho-L-ribosyl-formimino)-5-amino-1-(5'-phosphoribosyl)-4-imidazolecarboxamide isomerase resulting in a PhosphoribosylformiminoAICAR-phosphate, which reacts with L-glutamine through an imidazole glycerol phosphate synthase resulting in a L-glutamic acid, hydrogen ion, 5-aminoimidazole-4-carboxamide and a D-erythro-imidazole-glycerol-phosphate. D-erythro-imidazole-glycerol-phosphate reacts with a imidazoleglycerol-phosphate dehydratase / histidinol-phosphatase, dehydrating the compound and resulting in a imidazole acetol-phosphate. Next, imidazole acetol-phosphate reacts with L-glutamic acid through a histidinol-phosphate aminotransferase, releasing oxoglutaric acid and L-histidinol-phosphate. The latter compound interacts with water and a imidazoleglycerol-phosphate dehydratase / histidinol-phosphatase resulting in L-histidinol and phosphate. L-histidinol interacts with a NAD-driven histidinol dehydrogenase resulting in a Histidinal. Histidinal in turn reacts with water in a NAD driven histidinal dehydrogenase resulting in L-Histidine. L-Histidine then represses ATP phosphoribosyltransferase, regulation its own biosynthesis.